Cardiolipin Biosynthesis CL(16:1(9Z)/18:0/20:3(11Z,14Z,17Z)/16:1(9Z)) (SMP0284264)

Organism: Mus musculus
Category: Metabolite Pathway / Metabolic

Description
Cardiolipin (CL) is an important component of the inner mitochondrial membrane where it constitutes about 20% of the total lipid composition. It is essential for the optimal function of numerous enzymes that are involved in mitochondrial energy metabolism (Wikipedia). Cardiolipin biosynthesis occurs mainly in the mitochondria, but there also exists an alternative synthesis route for CDP-diacylglycerol that takes place in the endoplasmic reticulum. This second route may supplement this pathway. All membrane-localized enzymes are coloured dark green in the image. First, dihydroxyacetone phosphate (or glycerone phosphate) from glycolysis is used by the cytosolic enzyme glycerol-3-phosphate dehydrogenase [NAD(+)] to synthesize sn-glycerol 3-phosphate. Second, the mitochondrial outer membrane enzyme glycerol-3-phosphate acyltransferase esterifies an acyl-group to the sn-1 position of sn-glycerol 3-phosphate to form 1-acyl-sn-glycerol 3-phosphate (lysophosphatidic acid or LPA). Third, the enzyme 1-acyl-sn-glycerol-3-phosphate acyltransferase converts LPA into phosphatidic acid (PA or 1,2-diacyl-sn-glycerol 3-phosphate) by esterifying an acyl-group to the sn-2 position of the glycerol backbone. PA is then transferred to the inner mitochondrial membrane to continue cardiolipin synthesis. Fourth, magnesium-dependent phosphatidate cytidylyltransferase catalyzes the conversion of PA into CDP-diacylglycerol. Fifth, CDP-diacylglycerol--glycerol-3-phosphate 3-phosphatidyltransferase synthesizes phosphatidylglycerophosphate (PGP). Sixth, phosphatidylglycerophosphatase and protein-tyrosine phosphatase dephosphorylates PGP to form phosphatidylglycerol (PG). Last, cardiolipin synthase catalyzes the synthesis of cardiolipin by transferring a phosphatidyl group from a second CDP-diacylglycerol to PG. It requires a divalent metal cation cofactor.

Proteins
Glycerol-3-phosphate dehydrogenase [NAD(+)], cytoplasmic (Gpd1, P13707); Glycerol-3-phosphate dehydrogenase [NAD(+)], cytoplasmic (Gpd1, Q5DTS5); 1-Acyl-sn-glycerol-3-phosphate acyltransferase epsilon (Agpat5, Q9D1E8); 1-acyl-sn-glycerol-3-phosphate acyltransferase epsilon (Agpat5, Q8CGN6); Phosphatidate cytidylyltransferase 2 (Cds2, Q99L43); Phosphatidate cytidylyltransferase 2 (Cds2, Q6NSU1); CDP-diacylglycerol--glycerol-3-phosphate 3-phosphatidyltransferase, mitochondrial (Pgs1, Q8BHF7); CDP-diacylglycerol--glycerol-3-phosphate 3-phosphatidyltransferase, mitochondrial (Pgs1, Q8R4R7); Phosphatidylglycerophosphatase and protein-tyrosine phosphatase 1 (Ptpmt1, Q66GT5); Phosphatidylglycerophosphatase and protein-tyrosine phosphatase 1 (Ptpmt1, Q9D622); Glycerol-3-phosphate acyltransferase; Cardiolipin synthase

Genes in the diagram
Gpam, Crls1

Metabolites
CDP-DG(16:1(9Z)/18:0); Coenzyme A; Cytidine monophosphate; Cytidine triphosphate; Dihydroxyacetone phosphate; Glycerol 3-phosphate; Hydrogen Ion; LysoPA(16:1(9Z)/0:0); NAD; NADH; PA(16:1(9Z)/18:0); PG(16:0/16:0); PGP(16:1(9Z)/18:0); Phosphate; Pyrophosphate; Stearoyl-CoA; Water

Reactions among these elements
1. Dihydroxyacetone phosphate + NADH => Glycerol 3-phosphate + NAD; catalyst: Glycerol-3-phosphate dehydrogenase [NAD(+)], cytoplasmic (Gpd1)
2. LysoPA(16:1(9Z)/0:0) + Stearoyl-CoA => PA(16:1(9Z)/18:0) + Coenzyme A; catalyst: 1-Acyl-sn-glycerol-3-phosphate acyltransferase epsilon (Agpat5)
3. Cytidine triphosphate + PA(16:1(9Z)/18:0) => Pyrophosphate + CDP-DG(16:1(9Z)/18:0); catalyst: Phosphatidate cytidylyltransferase 2 (Cds2)
4. CDP-DG(16:1(9Z)/18:0) + Glycerol 3-phosphate => PGP(16:1(9Z)/18:0) + Cytidine monophosphate; catalyst: CDP-diacylglycerol--glycerol-3-phosphate 3-phosphatidyltransferase, mitochondrial (Pgs1)

References
PMID 3027100, PMID 3755721, PMID 3015943, PMID 1721057, PMID 16682971, PMID 16141072